One subsystem of AGORA2 Salmonella enterica subsp enterica serovar Enteritidis str 2010 1237, a genome-scale metabolic model of Salmonella enterica subsp enterica serovar Enteritidis str 2010 1237, version 2.01: 13 reactions and 12 genes.

1. 5aizc decarboxylase, EC 4.1.1.21
   5-amino-1-(5-phospho-D-ribosyl)imidazole-4-carboxylate + H+ → 5-amino-1-(5-phospho-D-ribosyl)imidazole + CO2  (cytosol)
   Genes: (YOU_RS0101010 and YOU_RS0101015) or YOU_RS0101015 or YOU_RS0101010

2. Adenosine Deaminase, EC 3.5.4.4
   Adenosine + H2O + H+ → Inosine + Ammonium  (cytosol)
   Genes: YOU_RS0104020

3. Purine-Nucleoside Phosphorylase (Inosine), EC 2.4.2.1, 2.4.2.15
   Inosine + phosphate ⇌ Hypoxanthine + alpha-D-Ribose 1-phosphate  (cytosol)
   Genes: YOU_RS0104900 or YOU_RS0119345

4. Purine-Nucleoside Phosphorylase (Deoxyinosine), EC 2.4.2.1, 2.4.2.4
   Deoxyinosine + phosphate ⇌ 2-Deoxy-D-ribose 1-phosphate + Hypoxanthine  (cytosol)
   Genes: YOU_RS0104900 or YOU_RS0119345

5. Purine-Nucleoside Phosphorylase (Deoxyadenosine), EC 2.4.2.1
   2-deoxyadenosine + phosphate ⇌ 2-Deoxy-D-ribose 1-phosphate + Adenine  (cytosol)
   Genes: YOU_RS0104900 or YOU_RS0119345

6. Purine-Nucleoside Phosphorylase (Deoxyguanosine), EC 2.4.2.1, 2.4.2.4
   Deoxyguanosine + phosphate ⇌ 2-Deoxy-D-ribose 1-phosphate + Guanine  (cytosol)
   Genes: YOU_RS0104900 or YOU_RS0119345

7. Purine-Nucleoside Phosphorylase (Guanosine), EC 2.4.2.1, 2.4.2.15
   Guanosine + phosphate ⇌ Guanine + alpha-D-Ribose 1-phosphate  (cytosol)
   Genes: YOU_RS0104900 or YOU_RS0119345

8. adenosine hydrolase, EC 3.2.2.8
   Adenosine + H2O → Adenine + D-ribose  (cytosol)
   Genes: YOU_RS0121795

9. allantoinase, EC 3.5.2.5
   Allantoin + H2O → allantoate + H+  (cytosol)
   Genes: YOU_RS0101065

10. 5-Nucleotidase (IMP), EC 3.1.3.5, 3.1.3.99
   H2O + IMP → Inosine + phosphate  (cytosol)
   Genes: YOU_RS0121890 or YOU_RS0116530

11. ureidoglycolate dehydrogenase, EC 1.1.1.154
   NAD+ + (-)-Ureidoglycolate → H+ + NADH + Oxalureate  (cytosol)
   Genes: YOU_RS0101040

12. (S)-urdglyc[c]:nad[c]P+ oxidoreductase, EC 1.1.1.154
   NADP+ + (-)-Ureidoglycolate ⇌ H+ + NADPH + Oxalureate  (cytosol)
   Genes: YOU_RS0101040

13. xanthine phosphoribosyltransferase, EC 2.4.2.22, 2.4.2.8
   5-Phospho-alpha-D-ribose 1-diphosphate + Xanthine → Diphosphate + Xanthosine 5-phosphate  (cytosol)
   Genes: YOU_RS0115115 or YOU_RS0102125

Subsystem: Purine catabolism